2702.157 (emmamglass/bacterialvaginosis_interactions): genome-scale metabolic model of Gardnerella vaginalis
File 2702.157.sbml in the GitHub repository emmamglass/bacterialvaginosis_interactions.

The model has 717 reactions, 750 metabolites and 372 genes. Metabolites by compartment: cytosol 682, extracellular 68.
The model file names no subsystems; reactions are grouped by the subsystem or pathway that their identifiers have in BiGG, VMH, KEGG or MetaCyc, so a group may be only a fragment of its pathway.

Subsystems (reactions, genes):
- Reactions with no subsystem: 86, 38
- Exchange and demand reactions: 69, 0
- Purine metabolism: 67, 53
- Transport: 62, 0
- Pyrimidine metabolism: 37, 34
- Fatty acid biosynthesis: 34, 7
- Cysteine and methionine metabolism: 18, 17
- Phenylalanine, tyrosine and tryptophan biosynthesis: 16, 14
- Glycolysis / Gluconeogenesis: 15, 22
- One carbon pool by folate: 14, 9
- Pentose phosphate pathway: 13, 17
- Arginine and proline metabolism: 13, 10
- Folate biosynthesis: 12, 8
- Glycine, serine and threonine metabolism: 12, 13
- Nicotinate and nicotinamide metabolism: 12, 11
- Alanine, aspartate and glutamate metabolism: 12, 16
- Starch and sucrose metabolism: 9, 15
- Terpenoid backbone biosynthesis: 9, 7
- Pantothenate and CoA biosynthesis: 9, 6
- Glycerophospholipid metabolism: 8, 7
- Amino sugar and nucleotide sugar metabolism: 8, 6
- Peptidoglycan biosynthesis: 8, 6
- Thiamine metabolism: 7, 5
- Drug metabolism - other enzymes: 6, 5
- Phenylalanine metabolism: 6, 11
- Porphyrin and chlorophyll metabolism: 6, 9
- Fructose and mannose metabolism: 5, 5
- Tyrosine metabolism: 5, 4
- Pyruvate metabolism: 4, 4
- Propanoate metabolism: 4, 4
- Selenocompound metabolism: 4, 11
- Lysine biosynthesis: 4, 7
- Glycerolipid metabolism: 4, 6
- Vitamin B6 metabolism: 4, 2
- Riboflavin metabolism: 4, 3
- Valine, leucine and isoleucine degradation: 4, 3
- Sphingolipid metabolism: 4, 1
- Streptomycin biosynthesis: 3, 3
- Cyanoamino acid metabolism: 3, 2
- Carbon fixation in photosynthetic organisms: 3, 4
- Aminobenzoate degradation: 3, 3
- Nitrogen metabolism: 3, 6
- Methane metabolism: 3, 3
- Valine, leucine and isoleucine biosynthesis: 3, 3
- Galactose metabolism: 3, 5
- D-Glutamine and D-glutamate metabolism: 3, 3
- Citrate cycle (TCA cycle): 3, 4
- Taurine and hypotaurine metabolism: 3, 2
- Inositol phosphate metabolism: 2, 1
- Tryptophan metabolism: 2, 3
- Ubiquinone and other terpenoid-quinone biosynthesis: 2, 3
- molybdenum cofactor biosynthesis: 2, 3
- Aminoacyl-tRNA biosynthesis: 2, 4
- Chloroalkane and chloroalkene degradation: 2, 3
- Butanoate metabolism: 2, 2
- Naphthalene degradation: 2, 1
- Fatty Acid Degradation: 2, 2
- D-Alanine metabolism: 2, 4
- Biotin metabolism: 2, 2
- Glyoxylate and dicarboxylate metabolism: 2, 3
- Glutathione metabolism: 2, 1
- hypotaurine degradation: 2, 0
- glycogen degradation I: 2, 0
- archaetidylserine and archaetidylethanolamine biosynthesis: 2, 0
- pyoverdine I biosynthesis: 2, 0
- Carotenoid biosynthesis: 2, 0
- superpathway of seleno-compound metabolism: 1, 2
- Phenylpropanoid biosynthesis: 1, 2
- Biosynthesis of ansamycins: 1, 2
- Styrene degradation: 1, 2
- Ascorbate and aldarate metabolism: 1, 4
- enterobacterial common antigen biosynthesis: 1, 1
- ribose phosphorylation: 1, 1
- Pentose and glucuronate interconversions: 1, 1
- Sulfur metabolism: 1, 1
- Butirosin and neomycin biosynthesis: 1, 1
- glycerol degradation V: 1, 1
- N-Glycan biosynthesis: 1, 2
- Synthesis and degradation of ketone bodies: 1, 1
- Limonene and pinene degradation: 1, 1
- Caprolactam degradation: 1, 1
- Biosynthesis of unsaturated fatty acids: 1, 1
- Histidine metabolism: 1, 1
- Steroid hormone biosynthesis: 1, 1
- Chlorocyclohexane and chlorobenzene degradation: 1, 1
- Glycosphingolipid biosynthesis - ganglio series: 1, 1
- cyanate degradation: 1, 1
- Fatty acid elongation: 1, 1
- superpathay of heme b biosynthesis from glutamate: 1, 0
- L-methionine biosynthesis IV (archaea): 1, 0
- L-proline biosynthesis II (from arginine): 1, 0
- superpathway of phospholipid biosynthesis I (bacteria): 1, 0
- fructoselysine and psicoselysine degradation: 1, 0
- assimilatory sulfate reduction II: 1, 0
- superpathway of ergosterol biosynthesis I: 1, 0
- indole-3-acetate degradation: 1, 0
- fructan degradation: 1, 0
- poly(ribitol phosphate) wall teichoic acid biosynthesis I (B. subtilis): 1, 0
- hydrogen production I: 1, 0
- iron reduction and absorption: 1, 0

Biomass reaction Biomass Reaction: 0.4 Protein biosynthesis + 0.15 RNA transcription + 0.05 DNA replication + 0.05 Lipid + 0.2 Cell Wall polymer + 0.2 Cofactor Pool + 20 H2O + 20 ATP => Biomass + 20 ADP + 20 Phosphate